Purine and Pyrimidine Biosynthesis in an organism or community that the file does not name
Subsystem of SRR9206423.asm1 (Gibbons-Lab/2021_microbiome_course_data), a genome-scale metabolic model of an organism or community that the file does not name. It holds 28 reactions and 30 genes.
The model file names no subsystems; reactions are grouped by the subsystem or pathway that their identifiers have in BiGG, VMH, KEGG or MetaCyc, so a group may be only a fragment of its pathway.

1. Adenylosuccinate synthase, EC 6.3.4.4
   L-Aspartate + GTP + IMP -> N6-(1,2-Dicarboxyethyl)-AMP + GDP + 2 H+ + Phosphate  (cytosol)
   Genes: k141_66_41
   Rhea 15753, 15754; KEGG R01135; MetaNetX MNXR95495

2. Adenylsuccinate lyase, EC 4.3.2.2
   N6-(1,2-Dicarboxyethyl)-AMP <-> AMP + Fumarate  (cytosol)
   Genes: k141_52_83
   Rhea 16853, 16854; KEGG R01083; MetaNetX MNXR95493

3. Adenylosuccinate lyase, EC 4.3.2.2
   (S)-2-[5-Amino-1-(5-phospho-D-ribosyl)imidazole-4-carboxamido]succinate <-> 5-Amino-1-(5-Phospho-D-ribosyl)imidazole-4-carboxamide + Fumarate  (cytosol)
   Genes: k141_52_83
   Rhea 23920, 23921; KEGG R04559; MetaNetX MNXR108966

4. Phosphoribosylaminoimidazolecarboxamide formyltransferase, EC 2.1.2.3
   10-Formyltetrahydrofolate + 5-Amino-1-(5-Phospho-D-ribosyl)imidazole-4-carboxamide <-> 5-Formamido-1-(5-phospho-D-ribosyl)imidazole-4-carboxamide + 5,6,7,8-Tetrahydrofolate  (cytosol)
   Genes: k141_11_20 or k141_78_13
   Rhea 22192, 22193; KEGG R04560; MetaNetX MNXR95639

5. IMP cyclohydrolase, EC 2.1.2.3, 3.5.4.10
   H2O + IMP <-> 5-Formamido-1-(5-phospho-D-ribosyl)imidazole-4-carboxamide  (cytosol)
   Genes: k141_11_20 or k141_78_13
   Rhea 18445, 18446; KEGG R01127; MetaNetX MNXR100783

6. Phosphoribosylglycinamide formyltransferase, EC 2.1.2.2
   10-Formyltetrahydrofolate + N1-(5-Phospho-D-ribosyl)glycinamide <-> N2-Formyl-N1-(5-phospho-D-ribosyl)glycinamide + H+ + 5,6,7,8-Tetrahydrofolate  (cytosol)
   Genes: k141_133_58 or k141_35_4 or k141_43_130 or k141_81_103
   Rhea 15053, 15054; KEGG R04325; MetaNetX MNXR99623

7. Phosphoribosylformylglycinamidine synthase, EC 6.3.5.3
   ATP + N2-Formyl-N1-(5-phospho-D-ribosyl)glycinamide + L-Glutamine + H2O -> ADP + 2-(Formamido)-N1-(5-phospho-D-ribosyl)acetamidine + L-Glutamate + 2 H+ + Phosphate  (cytosol)
   Genes: k141_127_13
   Rhea 17129, 17130; MetaNetX MNXR138721

8. Phosphoribosylaminoimidazole synthase, EC 6.3.3.1
   ATP + 2-(Formamido)-N1-(5-phospho-D-ribosyl)acetamidine -> ADP + 5-amino-1-(5-phospho-D-ribosyl)imidazole + H+ + Phosphate  (cytosol)
   Genes: k141_35_4
   Rhea 23032, 23033; MetaNetX MNXR138720

9. Phosphoribosylaminoimidazole carboxylase, EC 6.3.4.18
   5-amino-1-(5-phospho-D-ribosyl)imidazole + ATP + Bicarbonate -> 5-phosphoribosyl-5-carboxyaminoimidazole + ADP + H+ + Phosphate  (cytosol)
   Genes: k141_22_3 or k141_81_103
   Rhea 19317, 19318; MetaNetX MNXR95644

10. Phosphoribosylaminoimidazole carboxylase (mutase rxn), EC 5.4.99.18
   5-amino-1-(5-phospho-D-ribosyl)imidazole-4-carboxylate <-> 5-phosphoribosyl-5-carboxyaminoimidazole  (cytosol)
   Genes: k141_22_3
   Rhea 13193, 13194; KEGG R07405; MetaNetX MNXR95645

11. Fumarate dependent DHORD, EC 1.3.98.1
   (S)-Dihydroorotate + Fumarate -> Orotate + Succinate  (cytosol)
   Genes: k141_33_124 or k141_33_28 or k141_58_27
   Rhea 30059, 30060; KEGG R01867; MetaNetX MNXR97425

12. Orotate phosphoribosyltransferase, EC 2.4.2.10
   Orotidine 5'-phosphate + Diphosphate <-> Orotate + 5-Phospho-alpha-D-ribose 1-diphosphate  (cytosol)
   Genes: k141_125_21
   Rhea 10380, 10381; KEGG R01870; MetaNetX MNXR102231

13. Glutamine phosphoribosyldiphosphate amidotransferase, EC 2.4.2.14
   L-Glutamine + H2O + 5-Phospho-alpha-D-ribose 1-diphosphate -> L-Glutamate + Diphosphate + 5-Phospho-beta-D-ribosylamine  (cytosol)
   Genes: k141_136_4 or k141_49_20
   Rhea 14905, 14906; KEGG R01072; MetaNetX MNXR100287

14. Phosphoribosylglycinamide synthase, EC 6.3.4.13
   ATP + Glycine + 5-Phospho-beta-D-ribosylamine <-> ADP + N1-(5-Phospho-D-ribosyl)glycinamide + H+ + Phosphate  (cytosol)
   Genes: k141_35_4
   KEGG R04144; MetaNetX MNXR103139

15. GAR transformylase-T, EC 2.1.2.-
   ATP + Formate + N1-(5-Phospho-D-ribosyl)glycinamide -> ADP + N2-Formyl-N1-(5-phospho-D-ribosyl)glycinamide + H+ + Phosphate  (cytosol)
   Genes: k141_133_58 or k141_81_103
   Rhea 24829, 24830; KEGG R06974; MetaNetX MNXR100042

16. Aspartate carbamoyltransferase, EC 2.1.3.2
   L-Aspartate + Carbamoyl phosphate -> N-Carbamoyl-L-aspartate + H+ + Phosphate  (cytosol)
   Genes: k141_49_22 or k141_81_66
   Rhea 20013, 20014; KEGG R01397; MetaNetX MNXR96080

17. Dihydroorotase, EC 3.5.2.3
   (S)-Dihydroorotate + H2O <-> N-Carbamoyl-L-aspartate + H+  (cytosol)
   Genes: k141_49_22 or k141_79_27 or k141_81_132
   Rhea 24296, 24297; KEGG R01993; MetaNetX MNXR97428

18. CTP synthase (glutamine), EC 6.3.4.2
   ATP + L-Glutamine + H2O + UTP -> ADP + CTP + L-Glutamate + 2 H+ + Phosphate  (cytosol)
   Genes: k141_49_66
   Rhea 26426, 26427; KEGG R00573; MetaNetX MNXR96945

19. Dihydoorotic acid dehydrogenase (quinone8)
   (S)-Dihydroorotate + Ubiquinone-8 -> Orotate + Ubiquinol-8  (cytosol)
   Genes: k141_33_28 or (k141_33_124 and k141_33_125) or (k141_33_125 and k141_58_27)
   Rhea 28687, 28688; MetaNetX MNXR97418

20. Dihydroorotic acid (menaquinone-8)
   (S)-Dihydroorotate + Menaquinone 8 -> Menaquinol 8 + Orotate  (cytosol)
   Genes: k141_33_28 or (k141_33_124 and k141_33_125)
   Rhea 29199, 29200; MetaNetX MNXR97421

21. Dihydoorotic acid dehydrogenase  irreversible, EC 1.3.99.11
   (S)-Dihydroorotate + O2 -> Hydrogen peroxide + Orotate  (cytosol)
   Genes: k141_33_124 or k141_33_28 or k141_58_27 or (k141_33_124 and k141_33_125)
   Rhea 15441, 15442; MetaNetX MNXR97426

22. IMP dehydrogenase, EC 1.1.1.205
   H2O + IMP + Nicotinamide adenine dinucleotide -> H+ + Nicotinamide adenine dinucleotide - reduced + Xanthosine 5'-phosphate  (cytosol)
   Genes: k141_52_107
   Rhea 11708, 11709; KEGG R01130; MetaNetX MNXR100830

23. GMP synthase, EC 6.3.5.2
   ATP + Ammonium + Xanthosine 5'-phosphate -> AMP + GMP + 2 H+ + Diphosphate  (cytosol)
   Genes: k141_15_72 or k141_16_7
   Rhea 18301, 18302; KEGG R01230; MetaNetX MNXR100383

24. Guanylate kinase  GMPdATP, EC 2.7.4.8
   DATP + GMP <-> DADP + GDP  (cytosol)
   Genes: k141_137_126
   MetaNetX MNXR100145

25. GMP synthase, EC 6.3.5.2
   ATP + L-Glutamine + H2O + Xanthosine 5'-phosphate -> AMP + L-Glutamate + GMP + 2 H+ + Diphosphate  (cytosol)
   Genes: k141_15_72 or k141_16_7
   Rhea 11680, 11681; KEGG R01231; MetaNetX MNXR100384

26. Orotidine-5'-phosphate decarboxylase, EC 4.1.1.23
   H+ + Orotidine 5'-phosphate -> CO2 + UMP  (cytosol)
   Rhea 11596, 11597; KEGG R00965; MetaNetX MNXR102190

27. Phosphoribosylaminoimidazolesuccinocarboxamide synthase, EC 6.3.2.6
   5-amino-1-(5-phospho-D-ribosyl)imidazole-4-carboxylate + L-Aspartate + ATP -> (S)-2-[5-Amino-1-(5-phospho-D-ribosyl)imidazole-4-carboxamido]succinate + ADP + H+ + Phosphate  (cytosol)
   Genes: k141_15_121
   Rhea 22628, 22629; KEGG R04591; MetaNetX MNXR108987

28. YUMP synthetase
   Alpha-D-Ribose 5-phosphate + Uracil <-> H2O + Pseudouridine 5 phosphate  (cytosol)
   Genes: k141_35_45 or (k141_125_40 and k141_52_82)
   MetaNetX MNXR103310